One subsystem of iECB_1328 (pascalaldo/bigg_models_data), a genome-scale metabolic model of an organism or community that the file does not name: 248 reactions and 26 genes (part 1 of 2).
The model file names no subsystems; reactions are grouped by the subsystem or pathway that their identifiers have in BiGG, VMH, KEGG or MetaCyc, so a group may be only a fragment of its pathway.

- Dodecanoyl-ACP (n-C12:0ACP) + H+ + Phosphate -> acyl carrier protein + Dodecanoly-phosphate (n-C12:0) in the cytosol. acyl-(acyl carrier protein):phosphate acyltransferase (C12:0), encoded by ECB_01090 and ECB_01086.
- Dodecanoly-phosphate (n-C12:0) + Glycerol 3-phosphate -> 1-dodecanoyl-sn-glycerol 3-phosphate + H+ + Phosphate in the cytosol. acyl-phosphate:glycerol-3-phosphate acyltransferase (C12:0), encoded by ECB_02929.
- 1-dodecanoyl-sn-glycerol 3-phosphate + Dodecanoyl-ACP (n-C12:0ACP) -> acyl carrier protein + 1,2-didodecanoyl-sn-glycerol 3-phosphate in the cytosol. 1-tetradecanoyl-sn-glycerol 3-phosphate O-acyltransferase (n-C12:0) (EC 2.3.1.51), encoded by ECB_02890.
- CTP + H+ + 1,2-didodecanoyl-sn-glycerol 3-phosphate -> CDP-1,2-didodecanoylglycerol + Diphosphate in the cytosol. CDP-diacylglycerol synthetase (n-C12:0) (EC 2.7.7.41), encoded by ECB_00173.
- CDP-1,2-didodecanoylglycerol + H2O -> CMP + 2 H+ + 1,2-didodecanoyl-sn-glycerol 3-phosphate in the cytosol. CDP-Diacylglycerol pyrophostatase (n-C12:0) (EC 3.6.1.26), encoded by ECB_03803.
- H2O + 1,2-didodecanoyl-sn-glycerol 3-phosphate -> 1,2-Diacyl-sn-glycerol (didodecanoyl, n-C12:0) + Phosphate in the cytosol. Phosphatidate phosphatase (n-C12:0), encoded by ECB_01255.
- 1,2-Diacyl-sn-glycerol (didodecanoyl, n-C12:0) + ATP -> ADP + H+ + 1,2-didodecanoyl-sn-glycerol 3-phosphate in the cytosol. diacylglycerol kinase (n-C12:0), encoded by ECB_03914.
- CDP-1,2-didodecanoylglycerol + Glycerol 3-phosphate -> CMP + H+ + Phosphatidylglycerophosphate (didodecanoyl, n-C12:0) in the cytosol. Phosphatidylglycerol synthase (n-C12:0) (EC 2.7.8.5), encoded by ECB_01877.
- H2O + Phosphatidylglycerophosphate (didodecanoyl, n-C12:0) -> Phosphatidylglycerol (didodecanoyl, n-C12:0) + Phosphate in the cytosol. phosphatidylglycerol phosphate phosphatase (n-C14:0) (EC 3.1.3.27), encoded by ECB_01255 or ECB_00366.
- 2-Acyl-sn-glycero-3-phosphoethanolamine (n-C12:0) + Phosphatidylglycerol (didodecanoyl, n-C12:0) -> acyl phosphatidylglycerol (n-C12:0) + sn-Glycero-3-phosphoethanolamine in the cytosol. Lysophospholipase L2 (acyltransferase, 2-acyl-glycerophosphoethanolamine, n-C12:0), encoded by ECB_03704.
- sn-Glycero-3-phosphoethanolamine + H2O -> Ethanolamine + Glycerol 3-phosphate + H+ in the cytosol. Glycerophosphodiester phosphodiesterase (Glycerophosphoethanolamine) (EC 3.1.4.2, 3.1.4.46), encoded by ECB_03298.
- Glycerol 3-phosphate + Tetradecanoyl-phosphate (n-C14:0) -> 1-tetradecanoyl-sn-glycerol 3-phosphate + H+ + Phosphate in the cytosol. acyl-phosphate:glycerol-3-phosphate acyltransferase (C14:0), encoded by ECB_02929.
- 1-tetradecanoyl-sn-glycerol 3-phosphate + Myristoyl-ACP (n-C14:0ACP) -> acyl carrier protein + 1,2-ditetradecanoyl-sn-glycerol 3-phosphate in the cytosol. 1-tetradecanoyl-sn-glycerol 3-phosphate O-acyltransferase (n-C14:0) (EC 2.3.1.51), encoded by ECB_02890.
- CTP + H+ + 1,2-ditetradecanoyl-sn-glycerol 3-phosphate -> CDP-1,2-ditetradecanoylglycerol + Diphosphate in the cytosol. CDP-diacylglycerol synthetase (n-C14:0) (EC 2.7.7.41), encoded by ECB_00173.
- CDP-1,2-ditetradecanoylglycerol + H2O -> CMP + 2 H+ + 1,2-ditetradecanoyl-sn-glycerol 3-phosphate in the cytosol. CDP-Diacylglycerol pyrophostatase (n-C14:0) (EC 3.6.1.26), encoded by ECB_03803.
- H2O + 1,2-ditetradecanoyl-sn-glycerol 3-phosphate -> 1,2-Diacyl-sn-glycerol (ditetradecanoyl, n-C14:0) + Phosphate in the cytosol. Phosphatidate phosphatase (n-C14:0), encoded by ECB_01255.
- 1,2-Diacyl-sn-glycerol (ditetradecanoyl, n-C14:0) + ATP -> ADP + H+ + 1,2-ditetradecanoyl-sn-glycerol 3-phosphate in the cytosol. diacylglycerol kinase (n-C14:0), encoded by ECB_03914.
- CDP-1,2-ditetradecanoylglycerol + Glycerol 3-phosphate -> CMP + H+ + Phosphatidylglycerophosphate (ditetradecanoyl, n-C14:0) in the cytosol. Phosphatidylglycerol synthase (n-C14:0), encoded by ECB_01877.
- H2O + Phosphatidylglycerophosphate (ditetradecanoyl, n-C14:0) -> Phosphatidylglycerol (ditetradecanoyl, n-C14:0) + Phosphate in the cytosol. phosphatidylglycerol phosphate phosphatase (n-C14:0), encoded by ECB_01255 or ECB_00366.
- 2-Acyl-sn-glycero-3-phosphoethanolamine (n-C14:0) + Phosphatidylglycerol (ditetradecanoyl, n-C14:0) -> acyl phosphatidylglycerol (n-C14:0) + sn-Glycero-3-phosphoethanolamine in the cytosol. Lysophospholipase L2 (acyltransferase, 2-acyl-glycerophosphoethanolamine, n-C14:0), encoded by ECB_03704.
- 2-Acyl-sn-glycero-3-phosphoglycerol (n-C14:0) + Phosphatidylglycerol (ditetradecanoyl, n-C14:0) -> acyl phosphatidylglycerol (n-C14:0) + Glycerophosphoglycerol in the cytosol. Lysophospholipase L2 (acyltransferase, 2-acyl-glycerophosphoglycerol, n-C14:0), encoded by ECB_03704.
- Glycerophosphoglycerol + H2O -> Glycerol 3-phosphate + Glycerol + H+ in the cytosol. Glycerophosphodiester phosphodiesterase (Glycerophosphoglycerol) (EC 3.1.4.46), encoded by ECB_03298.
- Glycerol 3-phosphate + Tetradecanoyl-phosphate (n-C14:1) -> 1-tetradec-7-enoyl-sn-glycerol 3-phosphate + H+ + Phosphate in the cytosol. acyl-phosphate:glycerol-3-phosphate acyltransferase (C14:1), encoded by ECB_02929.
- 1-tetradec-7-enoyl-sn-glycerol 3-phosphate + cis-tetradec-7-enoyl-[acyl-carrier protein] (n-C14:1) -> acyl carrier protein + 1,2-ditetradec-7-enoyl-sn-glycerol 3-phosphate in the cytosol. 1-tetradec-7-enoyl-sn-glycerol 3-phosphate O-acyltransferase (n-C14:1) (EC 2.3.1.51), encoded by ECB_02890.
- CTP + H+ + 1,2-ditetradec-7-enoyl-sn-glycerol 3-phosphate -> CDP-1,2-ditetradec-7-enoylglycerol + Diphosphate in the cytosol. CDP-diacylglycerol synthetase (n-C14:1) (EC 2.7.7.41), encoded by ECB_00173.
- CDP-1,2-ditetradec-7-enoylglycerol + H2O -> CMP + 2 H+ + 1,2-ditetradec-7-enoyl-sn-glycerol 3-phosphate in the cytosol. CDP-Diacylglycerol pyrophostatase (n-C14:1) (EC 3.6.1.26), encoded by ECB_03803.
- H2O + 1,2-ditetradec-7-enoyl-sn-glycerol 3-phosphate -> 1,2-Diacyl-sn-glycerol (ditetradec-7-enoyl, n-C14:1) + Phosphate in the cytosol. Phosphatidate phosphatase (n-C14:1), encoded by ECB_01255.
- 1,2-Diacyl-sn-glycerol (ditetradec-7-enoyl, n-C14:1) + ATP -> ADP + H+ + 1,2-ditetradec-7-enoyl-sn-glycerol 3-phosphate in the cytosol. diacylglycerol kinase (n-C14:1), encoded by ECB_03914.
- CDP-1,2-ditetradec-7-enoylglycerol + Glycerol 3-phosphate -> CMP + H+ + Phosphatidylglycerophosphate (ditetradec-7-enoyl, n-C14:1) in the cytosol. Phosphatidylglycerol synthase (n-C14:1), encoded by ECB_01877.
- H2O + Phosphatidylglycerophosphate (ditetradec-7-enoyl, n-C14:1) -> Phosphatidylglycerol (ditetradec-7-enoyl, n-C14:1) + Phosphate in the cytosol. phosphatidylglycerol phosphate phosphatase (n-C14:1), encoded by ECB_01255 or ECB_00366.
- 2-Acyl-sn-glycero-3-phosphoethanolamine (n-C14:1) + Phosphatidylglycerol (ditetradec-7-enoyl, n-C14:1) -> acyl phosphatidylglycerol (n-C14:1) + sn-Glycero-3-phosphoethanolamine in the cytosol. Lysophospholipase L2 (acyltransferase, 2-acyl-glycerophosphoethanolamine, n-C14:1), encoded by ECB_03704.
- 2-Acyl-sn-glycero-3-phosphoglycerol (n-C14:1) + Phosphatidylglycerol (ditetradec-7-enoyl, n-C14:1) -> acyl phosphatidylglycerol (n-C14:1) + Glycerophosphoglycerol in the cytosol. Lysophospholipase L2 (acyltransferase, 2-acyl-glycerophosphoglycerol, n-C14:1), encoded by ECB_03704.
- CDP-1,2-ditetradec-7-enoylglycerol + L-Serine -> CMP + H+ + phosphatidylserine (ditetradec-7-enoyl, n-C14:1) in the cytosol. Phosphatidylserine syntase (n-C14:1), encoded by ECB_02479.
- H+ + phosphatidylserine (ditetradec-7-enoyl, n-C14:1) -> CO2 + phosphatidylethanolamine (ditetradec-7-enoyl, n-C14:1) in the cytosol. Phosphatidylserine decarboxylase (n-C14:1), encoded by ECB_04030.
- Glycerol 3-phosphate + Hexadecanoyl-phosphate (n-C16:0) -> 1-hexadecanoyl-sn-glycerol 3-phosphate + H+ + Phosphate in the cytosol. acyl-phosphate:glycerol-3-phosphate acyltransferase (C16:0), encoded by ECB_02929.
- 1-hexadecanoyl-sn-glycerol 3-phosphate + Palmitoyl-ACP (n-C16:0ACP) -> acyl carrier protein + 1,2-dihexadecanoyl-sn-glycerol 3-phosphate in the cytosol. 1-hexadecanoyl-sn-glycerol 3-phosphate O-acyltransferase (n-C16:0) (EC 2.3.1.51), encoded by ECB_02890.
- CTP + H+ + 1,2-dihexadecanoyl-sn-glycerol 3-phosphate -> CDP-1,2-dihexadecanoylglycerol + Diphosphate in the cytosol. CDP-diacylglycerol synthetase (n-C16:0) (EC 2.7.7.41), encoded by ECB_00173.
- CDP-1,2-dihexadecanoylglycerol + H2O -> CMP + 2 H+ + 1,2-dihexadecanoyl-sn-glycerol 3-phosphate in the cytosol. CDP-Diacylglycerol pyrophostatase (n-C16:0) (EC 3.6.1.26), encoded by ECB_03803.
- H2O + 1,2-dihexadecanoyl-sn-glycerol 3-phosphate -> 1,2-Diacyl-sn-glycerol (dihexadecanoyl, n-C16:0) + Phosphate in the cytosol. Phosphatidate phosphatase (n-C16:0) (EC 3.1.3.4), encoded by ECB_01255.
- 1,2-Diacyl-sn-glycerol (dihexadecanoyl, n-C16:0) + ATP -> ADP + H+ + 1,2-dihexadecanoyl-sn-glycerol 3-phosphate in the cytosol. diacylglycerol kinase (n-C16:0) (EC 2.7.1.107), encoded by ECB_03914.
- CDP-1,2-dihexadecanoylglycerol + Glycerol 3-phosphate -> CMP + H+ + Phosphatidylglycerophosphate (dihexadecanoyl, n-C16:0) in the cytosol. Phosphatidylglycerol synthase (n-C16:0) (EC 2.7.8.5), encoded by ECB_01877.
- H2O + Phosphatidylglycerophosphate (dihexadecanoyl, n-C16:0) -> Phosphatidylglycerol (dihexadecanoyl, n-C16:0) + Phosphate in the cytosol. phosphatidylglycerol phosphate phosphatase (n-C16:0) (EC 3.1.3.27), encoded by ECB_00366 or ECB_01255.
- 2-Acyl-sn-glycero-3-phosphoethanolamine (n-C16:0) + Phosphatidylglycerol (dihexadecanoyl, n-C16:0) -> acyl phosphatidylglycerol (n-C16:0) + sn-Glycero-3-phosphoethanolamine in the cytosol. Lysophospholipase L2 (acyltransferase, 2-acyl-glycerophosphoethanolamine, n-C16:0), encoded by ECB_03704.
- 2-Acyl-sn-glycero-3-phosphoglycerol (n-C16:0) + Phosphatidylglycerol (dihexadecanoyl, n-C16:0) -> acyl phosphatidylglycerol (n-C16:0) + Glycerophosphoglycerol in the cytosol. Lysophospholipase L2 (acyltransferase, 2-acyl-glycerophosphoglycerol, n-C16:0), encoded by ECB_03704.
- CDP-1,2-dihexadecanoylglycerol + L-Serine -> CMP + H+ + phosphatidylserine (dihexadecanoyl, n-C16:0) in the cytosol. Phosphatidylserine syntase (n-C16:0) (EC 2.7.8.8), encoded by ECB_02479.
- H+ + phosphatidylserine (dihexadecanoyl, n-C16:0) -> CO2 + phosphatidylethanolamine (dihexadecanoyl, n-C16:0) in the cytosol. Phosphatidylserine decarboxylase (n-C16:0) (EC 4.1.1.65), encoded by ECB_04030.
- Glycerol 3-phosphate + Hexadecanoyl-phosphate (n-C16:1) -> 1-hexadec-9-enoyl-sn-glycerol 3-phosphate + H+ + Phosphate in the cytosol. acyl-phosphate:glycerol-3-phosphate acyltransferase (C16:1), encoded by ECB_02929.
- 1-hexadec-9-enoyl-sn-glycerol 3-phosphate + cis-hexadec-9-enoyl-[acyl-carrier protein] (n-C16:1) -> acyl carrier protein + 1,2-dihexadec-9-enoyl-sn-glycerol 3-phosphate in the cytosol. 1-hexadec-7-enoyl-sn-glycerol 3-phosphate O-acyltransferase (n-C16:1) (EC 2.3.1.51), encoded by ECB_02890.
- CTP + H+ + 1,2-dihexadec-9-enoyl-sn-glycerol 3-phosphate -> CDP-1,2-dihexadec-9-enoylglycerol + Diphosphate in the cytosol. CDP-diacylglycerol synthetase (n-C16:1) (EC 2.7.7.41), encoded by ECB_00173.
- CDP-1,2-dihexadec-9-enoylglycerol + H2O -> CMP + 2 H+ + 1,2-dihexadec-9-enoyl-sn-glycerol 3-phosphate in the cytosol. CDP-Diacylglycerol pyrophostatase (n-C16:1) (EC 3.6.1.26), encoded by ECB_03803.
- H2O + 1,2-dihexadec-9-enoyl-sn-glycerol 3-phosphate -> 1,2-Diacyl-sn-glycerol (dihexadec-9-enoyl, n-C16:1) + Phosphate in the cytosol. Phosphatidate phosphatase (n-C16:1), encoded by ECB_01255.
- 1,2-Diacyl-sn-glycerol (dihexadec-9-enoyl, n-C16:1) + ATP -> ADP + H+ + 1,2-dihexadec-9-enoyl-sn-glycerol 3-phosphate in the cytosol. diacylglycerol kinase (n-C16:1), encoded by ECB_03914.
- CDP-1,2-dihexadec-9-enoylglycerol + Glycerol 3-phosphate -> CMP + H+ + Phosphatidylglycerophosphate (dihexadec-9-enoyl, n-C16:1) in the cytosol. Phosphatidylglycerol synthase (n-C16:1) (EC 2.7.8.5), encoded by ECB_01877.
- H2O + Phosphatidylglycerophosphate (dihexadec-9-enoyl, n-C16:1) -> Phosphatidylglycerol (dihexadec-9-enoyl, n-C16:1) + Phosphate in the cytosol. phosphatidylglycerol phosphate phosphatase (n-C16:1) (EC 3.1.3.27), encoded by ECB_01255 or ECB_00366.
- 2 S-Adenosyl-L-methionine + Phosphatidylglycerol (dihexadec-9-enoyl, n-C16:1) -> 2 S-Adenosyl-L-homocysteine + cyclopropane phosphatidylglycerol (dihexadec-9,10-cyclo-anoyl, n-C16:0 cyclo) + 2 H+ in the cytosol. cyclopropane fatty acid synthase (Phosphatidylglycerol, n-C16:0) (EC 2.1.1.79), encoded by ECB_01632.
- 2-Acyl-sn-glycero-3-phosphoethanolamine (n-C16:1) + Phosphatidylglycerol (dihexadec-9-enoyl, n-C16:1) -> acyl phosphatidylglycerol (n-C16:1) + sn-Glycero-3-phosphoethanolamine in the cytosol. Lysophospholipase L2 (acyltransferase, 2-acyl-glycerophosphoethanolamine, n-C16:1), encoded by ECB_03704.
- 2-Acyl-sn-glycero-3-phosphoglycerol (n-C16:1) + Phosphatidylglycerol (dihexadec-9-enoyl, n-C16:1) -> acyl phosphatidylglycerol (n-C16:1) + Glycerophosphoglycerol in the cytosol. Lysophospholipase L2 (acyltransferase, 2-acyl-glycerophosphoglycerol, n-C16:1), encoded by ECB_03704.
- CDP-1,2-dihexadec-9-enoylglycerol + L-Serine -> CMP + H+ + phosphatidylserine (dihexadec-9-enoyl, n-C16:1) in the cytosol. Phosphatidylserine syntase (n-C16:1) (EC 2.7.8.8), encoded by ECB_02479.
- H+ + phosphatidylserine (dihexadec-9-enoyl, n-C16:1) -> CO2 + phosphatidylethanolamine (dihexadec-9enoyl, n-C16:1) in the cytosol. Phosphatidylserine decarboxylase (n-C16:1) (EC 4.1.1.65), encoded by ECB_04030.
- 2 S-Adenosyl-L-methionine + phosphatidylethanolamine (dihexadec-9enoyl, n-C16:1) -> 2 S-Adenosyl-L-homocysteine + cyclopropane phosphatidylethanolamine (dihexadec-9,10-cyclo-anoyl, n-C16:0 cyclo) + 2 H+ in the cytosol. cyclopropane fatty acid synthase (Phosphatidylethanolamine, n-C16:0) (EC 2.1.1.79), encoded by ECB_01632.
- Glycerol 3-phosphate + Octadecanoyl-phosphate (n-C18:0) -> 1-octadecanoyl-sn-glycerol 3-phosphate + H+ + Phosphate in the cytosol. acyl-phosphate:glycerol-3-phosphate acyltransferase (C18:0), encoded by ECB_02929.
- 1-octadecanoyl-sn-glycerol 3-phosphate + Octadecanoyl-ACP (n-C18:0ACP) -> acyl carrier protein + 1,2-dioctadecanoyl-sn-glycerol 3-phosphate in the cytosol. 1-octadecanoyl-sn-glycerol 3-phosphate O-acyltransferase (n-C18:0) (EC 2.3.1.51), encoded by ECB_02890.
- CTP + H+ + 1,2-dioctadecanoyl-sn-glycerol 3-phosphate -> CDP-1,2-dioctadecanoylglycerol + Diphosphate in the cytosol. CDP-diacylglycerol synthetase (n-C18:0) (EC 2.7.7.41), encoded by ECB_00173.
- CDP-1,2-dioctadecanoylglycerol + H2O -> CMP + 2 H+ + 1,2-dioctadecanoyl-sn-glycerol 3-phosphate in the cytosol. CDP-Diacylglycerol pyrophostatase (n-C18:0) (EC 3.6.1.26), encoded by ECB_03803.
- H2O + 1,2-dioctadecanoyl-sn-glycerol 3-phosphate -> 1,2-Diacyl-sn-glycerol (dioctadecanoyl, n-C18:0) + Phosphate in the cytosol. Phosphatidate phosphatase (n-C18:0), encoded by ECB_01255.
- 1,2-Diacyl-sn-glycerol (dioctadecanoyl, n-C18:0) + ATP -> ADP + H+ + 1,2-dioctadecanoyl-sn-glycerol 3-phosphate in the cytosol. diacylglycerol kinase (n-C18:0), encoded by ECB_03914.
- CDP-1,2-dioctadecanoylglycerol + Glycerol 3-phosphate -> CMP + H+ + Phosphatidylglycerophosphate (dioctadecanoyl, n-C18:0) in the cytosol. Phosphatidylglycerol synthase (n-C18:0) (EC 2.7.8.5), encoded by ECB_01877.
- H2O + Phosphatidylglycerophosphate (dioctadecanoyl, n-C18:0) -> Phosphatidylglycerol (dioctadecanoyl, n-C18:0) + Phosphate in the cytosol. phosphatidylglycerol phosphate phosphatase (n-C18:0) (EC 3.1.3.27), encoded by ECB_00366 or ECB_01255.
- 2-Acyl-sn-glycero-3-phosphoethanolamine (n-C18:0) + Phosphatidylglycerol (dioctadecanoyl, n-C18:0) -> acyl phosphatidylglycerol (n-C18:0) + sn-Glycero-3-phosphoethanolamine in the cytosol. Lysophospholipase L2 (acyltransferase, 2-acyl-glycerophosphoethanolamine, n-C18:0), encoded by ECB_03704.
- 2-Acyl-sn-glycero-3-phosphoglycerol (n-C18:0) + Phosphatidylglycerol (dioctadecanoyl, n-C18:0) -> acyl phosphatidylglycerol (n-C18:0) + Glycerophosphoglycerol in the cytosol. Lysophospholipase L2 (acyltransferase, 2-acyl-glycerophosphoglycerol, n-C18:0), encoded by ECB_03704.
- CDP-1,2-dioctadecanoylglycerol + L-Serine -> CMP + H+ + phosphatidylserine (dioctadecanoyl, n-C18:0) in the cytosol. Phosphatidylserine syntase (n-C18:0) (EC 2.7.8.8), encoded by ECB_02479.
- H+ + phosphatidylserine (dioctadecanoyl, n-C18:0) -> CO2 + phosphatidylethanolamine (dioctadecanoyl, n-C18:0) in the cytosol. Phosphatidylserine decarboxylase (n-C18:0) (EC 4.1.1.65), encoded by ECB_04030.
- Glycerol 3-phosphate + Octadecanoyl-phosphate (n-C18:1) -> 1-octadec-11-enoyl-sn-glycerol 3-phosphate + H+ + Phosphate in the cytosol. acyl-phosphate:glycerol-3-phosphate acyltransferase (C18:1), encoded by ECB_02929.
- 1-octadec-11-enoyl-sn-glycerol 3-phosphate + cis-octadec-11-enoyl-[acyl-carrier protein] (n-C18:1) -> acyl carrier protein + 1,2-dioctadec-11-enoyl-sn-glycerol 3-phosphate in the cytosol. 1-octadec-7-enoyl-sn-glycerol 3-phosphate O-acyltransferase (n-C18:1) (EC 2.3.1.51), encoded by ECB_02890.
- CTP + H+ + 1,2-dioctadec-11-enoyl-sn-glycerol 3-phosphate -> CDP-1,2-dioctadec-11-enoylglycerol + Diphosphate in the cytosol. CDP-diacylglycerol synthetase (n-C18:1) (EC 2.7.7.41), encoded by ECB_00173.
- CDP-1,2-dioctadec-11-enoylglycerol + H2O -> CMP + 2 H+ + 1,2-dioctadec-11-enoyl-sn-glycerol 3-phosphate in the cytosol. CDP-Diacylglycerol pyrophostatase (n-C18:1) (EC 3.6.1.26), encoded by ECB_03803.
- H2O + 1,2-dioctadec-11-enoyl-sn-glycerol 3-phosphate -> 1,2-Diacyl-sn-glycerol (dioctadec-11-enoyl, n-C18:1) + Phosphate in the cytosol. Phosphatidate phosphatase (n-C18:1), encoded by ECB_01255.
- 1,2-Diacyl-sn-glycerol (dioctadec-11-enoyl, n-C18:1) + ATP -> ADP + H+ + 1,2-dioctadec-11-enoyl-sn-glycerol 3-phosphate in the cytosol. diacylglycerol kinase (n-C18:1), encoded by ECB_03914.
- CDP-1,2-dioctadec-11-enoylglycerol + Glycerol 3-phosphate -> CMP + H+ + Phosphatidylglycerophosphate (dioctadec-11-enoyl, n-C18:1) in the cytosol. Phosphatidylglycerol synthase (n-C18:1) (EC 2.7.8.5), encoded by ECB_01877.
- H2O + Phosphatidylglycerophosphate (dioctadec-11-enoyl, n-C18:1) -> Phosphatidylglycerol (dioctadec-11-enoyl, n-C18:1) + Phosphate in the cytosol. phosphatidylglycerol phosphate phosphatase (n-C18:1) (EC 3.1.3.27), encoded by ECB_01255 or ECB_00366.
- 2 S-Adenosyl-L-methionine + Phosphatidylglycerol (dioctadec-11-enoyl, n-C18:1) -> 2 S-Adenosyl-L-homocysteine + cyclopropane phosphatidylglycerol (dioctadec-11,12-cyclo-anoyl, n-C18:0 cyclo) + 2 H+ in the cytosol. cyclopropane fatty acid synthase (Phosphatidylglycerol, n-C18:0) (EC 2.1.1.79), encoded by ECB_01632.
- 2-Acyl-sn-glycero-3-phosphoethanolamine (n-C18:1) + Phosphatidylglycerol (dioctadec-11-enoyl, n-C18:1) -> acyl phosphatidylglycerol (n-C18:1) + sn-Glycero-3-phosphoethanolamine in the cytosol. Lysophospholipase L2 (acyltransferase, 2-acyl-glycerophosphoethanolamine, n-C18:1), encoded by ECB_03704.
- 2-Acyl-sn-glycero-3-phosphoglycerol (n-C18:1) + Phosphatidylglycerol (dioctadec-11-enoyl, n-C18:1) -> acyl phosphatidylglycerol (n-C18:1) + Glycerophosphoglycerol in the cytosol. Lysophospholipase L2 (acyltransferase, 2-acyl-glycerophosphoglycerol, n-C18:1), encoded by ECB_03704.
- CDP-1,2-dioctadec-11-enoylglycerol + L-Serine -> CMP + H+ + phosphatidylserine (dioctadec-11-enoyl, n-C18:1) in the cytosol. Phosphatidylserine syntase (n-C18:1) (EC 2.7.8.8), encoded by ECB_02479.
- H+ + phosphatidylserine (dioctadec-11-enoyl, n-C18:1) -> CO2 + phosphatidylethanolamine (dioctadec-11-enoyl, n-C18:1) in the cytosol. Phosphatidylserine decarboxylase (n-C18:1) (EC 4.1.1.65), encoded by ECB_04030.
- 2 S-Adenosyl-L-methionine + phosphatidylethanolamine (dioctadec-11-enoyl, n-C18:1) -> 2 S-Adenosyl-L-homocysteine + cyclopropane phosphatidylethanolamine (dioctadec-11,12-cyclo-anoyl, n-C18:0 cyclo) + 2 H+ in the cytosol. cyclopropane fatty acid synthase (Phosphatidylethanolamine, n-C18:0) (EC 2.1.1.79), encoded by ECB_01632.
- Dodecanoyl-ACP (n-C12:0ACP) + Glycerol 3-phosphate -> 1-dodecanoyl-sn-glycerol 3-phosphate + acyl carrier protein in the cytosol. glycerol-3-phosphate acyltransferase (C12:0) (EC 2.3.1.15), encoded by ECB_01090 and ECB_03913.
- Glycerol 3-phosphate + Myristoyl-ACP (n-C14:0ACP) -> 1-tetradecanoyl-sn-glycerol 3-phosphate + acyl carrier protein in the cytosol. glycerol-3-phosphate acyltransferase (C14:0) (EC 2.3.1.15), encoded by ECB_01090 and ECB_03913.
- Glycerol 3-phosphate + cis-tetradec-7-enoyl-[acyl-carrier protein] (n-C14:1) -> 1-tetradec-7-enoyl-sn-glycerol 3-phosphate + acyl carrier protein in the cytosol. glycerol-3-phosphate acyltransferase (C14:1) (EC 2.3.1.15), encoded by ECB_01090 and ECB_03913.
- Glycerol 3-phosphate + Palmitoyl-ACP (n-C16:0ACP) -> 1-hexadecanoyl-sn-glycerol 3-phosphate + acyl carrier protein in the cytosol. glycerol-3-phosphate acyltransferase (C16:0) (EC 2.3.1.15), encoded by ECB_01090 and ECB_03913.
- Glycerol 3-phosphate + cis-hexadec-9-enoyl-[acyl-carrier protein] (n-C16:1) -> 1-hexadec-9-enoyl-sn-glycerol 3-phosphate + acyl carrier protein in the cytosol. glycerol-3-phosphate acyltransferase (C16:1) (EC 2.3.1.15), encoded by ECB_01090 and ECB_03913.
- Glycerol 3-phosphate + Octadecanoyl-ACP (n-C18:0ACP) -> 1-octadecanoyl-sn-glycerol 3-phosphate + acyl carrier protein in the cytosol. glycerol-3-phosphate acyltransferase (C18:0) (EC 2.3.1.15), encoded by ECB_01090 and ECB_03913.
- Glycerol 3-phosphate + cis-octadec-11-enoyl-[acyl-carrier protein] (n-C18:1) -> 1-octadec-11-enoyl-sn-glycerol 3-phosphate + acyl carrier protein in the cytosol. glycerol-3-phosphate acyltransferase (C18:1) (EC 2.3.1.15), encoded by ECB_01090 and ECB_03913.
- CDP-1,2-ditetradecanoylglycerol + L-Serine -> CMP + H+ + phosphatidylserine (ditetradecanoyl, n-C14:0) in the cytosol. Phosphatidylserine syntase (n-C14:0), encoded by ECB_02479.
- H+ + phosphatidylserine (ditetradecanoyl, n-C14:0) -> CO2 + phosphatidylethanolamine (ditetradecanoyl, n-C14:0) in the cytosol. Phosphatidylserine decarboxylase (n-C14:0), encoded by ECB_04030.
- 2-Acyl-sn-glycero-3-phosphoglycerol (n-C12:0) + Phosphatidylglycerol (didodecanoyl, n-C12:0) -> acyl phosphatidylglycerol (n-C12:0) + Glycerophosphoglycerol in the cytosol. Lysophospholipase L2 (acyltransferase, 2-acyl-glycerophosphoglycerol, n-C12:0), encoded by ECB_03704.
- CDP-1,2-didodecanoylglycerol + L-Serine -> CMP + H+ + phosphatidylserine (didodecanoyl, n-C12:0) in the cytosol. Phosphatidylserine syntase (n-C12:0) (EC 2.7.8.8), encoded by ECB_02479.
- H+ + phosphatidylserine (didodecanoyl, n-C12:0) -> CO2 + phosphatidylethanolamine (didodecanoyl, n-C12:0) in the cytosol. Phosphatidylserine decarboxylase (n-C12:0) (EC 4.1.1.65), encoded by ECB_04030.
- Dodecanoly-phosphate (n-C12:0) + H2O -> Dodecanoate (n-C12:0) + 2 H+ + Phosphate in the cytosol. acylphosphatase (C12:0), encoded by ECB_00972.
- 2-Acyl-sn-glycero-3-phosphoethanolamine (n-C12:0) + ATP + Dodecanoate (n-C12:0) -> AMP + phosphatidylethanolamine (didodecanoyl, n-C12:0) + Diphosphate in the cytosol. 2-acyl-glycerophospho-ethanolamine acyltransferase (n-C12:0), encoded by ECB_02684.
- 2-Acyl-sn-glycero-3-phosphoglycerol (n-C12:0) + ATP + Dodecanoate (n-C12:0) -> AMP + Phosphatidylglycerol (didodecanoyl, n-C12:0) + Diphosphate in the cytosol. 2-acyl-glycerophospho-glycerol acyltransferase (n-C12:0), encoded by ECB_02684.
- H+ + Myristoyl-ACP (n-C14:0ACP) + Phosphate -> acyl carrier protein + Tetradecanoyl-phosphate (n-C14:0) in the cytosol. acyl-(acyl carrier protein):phosphate acyltransferase (C14:0), encoded by ECB_01090 and ECB_01086.
- H2O + Tetradecanoyl-phosphate (n-C14:0) -> 2 H+ + Phosphate + tetradecanoate (n-C14:0) in the cytosol. acylphosphatase (C14:0), encoded by ECB_00972.
- 2-Acyl-sn-glycero-3-phosphoethanolamine (n-C14:0) + ATP + tetradecanoate (n-C14:0) -> AMP + phosphatidylethanolamine (ditetradecanoyl, n-C14:0) + Diphosphate in the cytosol. 2-acyl-glycerophospho-ethanolamine acyltransferase (n-C14:0), encoded by ECB_02684.
- 2-Acyl-sn-glycero-3-phosphoglycerol (n-C14:0) + ATP + tetradecanoate (n-C14:0) -> AMP + Phosphatidylglycerol (ditetradecanoyl, n-C14:0) + Diphosphate in the cytosol. 2-acyl-glycerophospho-glycerol acyltransferase (n-C14:0), encoded by ECB_02684.
- H+ + Phosphate + cis-tetradec-7-enoyl-[acyl-carrier protein] (n-C14:1) -> acyl carrier protein + Tetradecanoyl-phosphate (n-C14:1) in the cytosol. acyl-(acyl carrier protein):phosphate acyltransferase (C14:1), encoded by ECB_01090 and ECB_01086.
- H2O + Tetradecanoyl-phosphate (n-C14:1) -> 2 H+ + Phosphate + tetradecenoate (n-C14:1) in the cytosol. acylphosphatase (C14:1), encoded by ECB_00972.
- 2-Acyl-sn-glycero-3-phosphoethanolamine (n-C14:1) + ATP + tetradecenoate (n-C14:1) -> AMP + phosphatidylethanolamine (ditetradec-7-enoyl, n-C14:1) + Diphosphate in the cytosol. 2-acyl-glycerophospho-ethanolamine acyltransferase (n-C14:1), encoded by ECB_02684.
- 2-Acyl-sn-glycero-3-phosphoglycerol (n-C14:1) + ATP + tetradecenoate (n-C14:1) -> AMP + Phosphatidylglycerol (ditetradec-7-enoyl, n-C14:1) + Diphosphate in the cytosol. 2-acyl-glycerophospho-glycerol acyltransferase (n-C14:1), encoded by ECB_02684.
- H+ + Palmitoyl-ACP (n-C16:0ACP) + Phosphate -> acyl carrier protein + Hexadecanoyl-phosphate (n-C16:0) in the cytosol. acyl-(acyl carrier protein):phosphate acyltransferase (C16:0), encoded by ECB_01090 and ECB_01086.
- H2O + Hexadecanoyl-phosphate (n-C16:0) -> 2 H+ + Hexadecanoate (n-C16:0) + Phosphate in the cytosol. acylphosphatase (C16:0), encoded by ECB_00972.
- 2-Acyl-sn-glycero-3-phosphoethanolamine (n-C16:0) + ATP + Hexadecanoate (n-C16:0) -> AMP + phosphatidylethanolamine (dihexadecanoyl, n-C16:0) + Diphosphate in the cytosol. 2-acyl-glycerophospho-ethanolamine acyltransferase (n-C16:0) (EC 2.3.1.40), encoded by ECB_02684.
- 2-Acyl-sn-glycero-3-phosphoglycerol (n-C16:0) + ATP + Hexadecanoate (n-C16:0) -> AMP + Phosphatidylglycerol (dihexadecanoyl, n-C16:0) + Diphosphate in the cytosol. 2-acyl-glycerophospho-glycerol acyltransferase (n-C16:0), encoded by ECB_02684.
- H+ + cis-hexadec-9-enoyl-[acyl-carrier protein] (n-C16:1) + Phosphate -> acyl carrier protein + Hexadecanoyl-phosphate (n-C16:1) in the cytosol. acyl-(acyl carrier protein):phosphate acyltransferase (C16:1), encoded by ECB_01090 and ECB_01086.
- H2O + Hexadecanoyl-phosphate (n-C16:1) -> 2 H+ + Hexadecenoate (n-C16:1) + Phosphate in the cytosol. acylphosphatase (C16:1), encoded by ECB_00972.
- 2-Acyl-sn-glycero-3-phosphoethanolamine (n-C16:1) + ATP + Hexadecenoate (n-C16:1) -> AMP + phosphatidylethanolamine (dihexadec-9enoyl, n-C16:1) + Diphosphate in the cytosol. 2-acyl-glycerophospho-ethanolamine acyltransferase (n-C16:1), encoded by ECB_02684.
- 2-Acyl-sn-glycero-3-phosphoglycerol (n-C16:1) + ATP + Hexadecenoate (n-C16:1) -> AMP + Phosphatidylglycerol (dihexadec-9-enoyl, n-C16:1) + Diphosphate in the cytosol. 2-acyl-glycerophospho-glycerol acyltransferase (n-C16:1), encoded by ECB_02684.
- H+ + Octadecanoyl-ACP (n-C18:0ACP) + Phosphate -> acyl carrier protein + Octadecanoyl-phosphate (n-C18:0) in the cytosol. acyl-(acyl carrier protein):phosphate acyltransferase (C18:0), encoded by ECB_01090 and ECB_01086.
- H2O + Octadecanoyl-phosphate (n-C18:0) -> 2 H+ + octadecanoate (n-C18:0) + Phosphate in the cytosol. acylphosphatase (C18:0), encoded by ECB_00972.
- 2-Acyl-sn-glycero-3-phosphoethanolamine (n-C18:0) + ATP + octadecanoate (n-C18:0) -> AMP + phosphatidylethanolamine (dioctadecanoyl, n-C18:0) + Diphosphate in the cytosol. 2-acyl-glycerophospho-ethanolamine acyltransferase (n-C18:0) (EC 2.3.1.40), encoded by ECB_02684.
- 2-Acyl-sn-glycero-3-phosphoglycerol (n-C18:0) + ATP + octadecanoate (n-C18:0) -> AMP + Phosphatidylglycerol (dioctadecanoyl, n-C18:0) + Diphosphate in the cytosol. 2-acyl-glycerophospho-glycerol acyltransferase (n-C18:0), encoded by ECB_02684.
- H+ + cis-octadec-11-enoyl-[acyl-carrier protein] (n-C18:1) + Phosphate -> acyl carrier protein + Octadecanoyl-phosphate (n-C18:1) in the cytosol. acyl-(acyl carrier protein):phosphate acyltransferase (C18:1), encoded by ECB_01090 and ECB_01086.
- H2O + Octadecanoyl-phosphate (n-C18:1) -> 2 H+ + octadecenoate (n-C18:1) + Phosphate in the cytosol. acylphosphatase (C18:1), encoded by ECB_00972.
- 2-Acyl-sn-glycero-3-phosphoethanolamine (n-C18:1) + ATP + octadecenoate (n-C18:1) -> AMP + phosphatidylethanolamine (dioctadec-11-enoyl, n-C18:1) + Diphosphate in the cytosol. 2-acyl-glycerophospho-ethanolamine acyltransferase (n-C18:1), encoded by ECB_02684.

Subsystem: Glycerophospholipid metabolism